One subsystem of 2774_or_mb1_mdr_rdr_dp_mb2_lib_bz_fix (JorgeAEP/JorgeEspejel_MasterThesis), a genome-scale metabolic model of an organism or community that the file does not name: 6 reactions and 4 genes.
The model file names no subsystems; reactions are grouped by the subsystem or pathway that their identifiers have in BiGG, VMH, KEGG or MetaCyc, so a group may be only a fragment of its pathway.

- 3-(4-Hydroxyphenyl)pyruvate + O2 -> CO2 + Homogentisate in the cytosol. 4 Hydroxyphenylpyruvateoxygen oxidoreductase (EC 1.13.11.27), encoded by LFDGHD_04253.
- Homogentisate + O2 -> 4 Maleylacetoacetate + H+ in the cytosol. Homogentisateoxygen 1 2 oxidoreductase  decyclizing (EC 1.13.11.5), encoded by LFDGHD_03167.
- 4 Maleylacetoacetate -> 4 Fumarylacetoacetate in the cytosol. Maleylacetoacetate isomerase (EC 5.2.1.2), no gene assigned.
- 4 Fumarylacetoacetate + H2O -> Acetoacetate + Fumarate + H+ in the cytosol. Fumarylacetoacetase (EC 3.7.1.2), encoded by LFDGHD_01782.
- 2-Hydroxyhepta-2-4-dienedioate <-> 2-Oxohept-3-ene-1,7-dioate in the cytosol. 2-hydroxyhepta-2,4-diene-1,7-dioate isomerase, encoded by LFDGHD_02467.
- 2-Oxohept-3-ene-1,7-dioate + H2O -> 2,4-Dihydroxyhept-2-enedioate in the cytosol. 2-oxo-hept-3-ene-1,7-dioate hydratase (EC 4.2.1.-), no gene assigned.

Genes: LFDGHD_04253, LFDGHD_01782, LFDGHD_03167, LFDGHD_02467

Subsystem: Tyrosine metabolism